One subsystem of AGORA2 Bacillus cereus AH1134, a genome-scale metabolic model of Bacillus cereus AH1134, version 2.01: 4 reactions and 2 genes.

1. Myo-Inositol 1-Phosphatase, EC 3.1.3.25
   H2O + 1D-myo-inositol 1-phosphate(2-) -> myo-inositol + phosphate  (cytosol)
   Genes: BCAH1134_RS18300
   Rhea 27673; KEGG R01185; MetaNetX MNXR101570

2. Myo-Inositol 3-Phosphatase, EC 3.1.3.25
   H2O + 1D-myo-inositol 3-phosphate(2-) -> myo-inositol + phosphate  (cytosol)
   Genes: BCAH1134_RS18300
   Rhea 30742; KEGG R01187; MetaNetX MNXR101574

3. Myo-Inositol 4-Phosphatase, EC 3.1.3.25
   H2O + 1D-myo-inositol 4-phosphate(2-) -> myo-inositol + phosphate  (cytosol)
   Genes: BCAH1134_RS18300
   Rhea 30738; KEGG R01186; MetaNetX MNXR101579

4. ATP:1-phosphatidyl-1D-myo-inositol-4-phosphate 5-phosphotransferase
   ATP + 1-phosphatidyl-1D-myo-inositol 4-phosphate(3-) <-> ADP + H+ + phosphatidylinositol 4,5-bisphosphate  (cytosol)
   Genes: WP_000836632.1

Subsystem: Inositol phosphate metabolism